Pyrimidine metabolism in Geobacter metallireducens (strain GS-15 / ATCC 53774 / DSM 7210)
Subsystem of Path2Models BMID000000140926, a genome-scale metabolic model of Geobacter metallireducens (strain GS-15 / ATCC 53774 / DSM 7210). It holds 54 reactions and 57 genes.
The model assigns no subsystems; reactions are grouped by the KEGG pathway of their KEGG reaction, so a group may be only a fragment of its pathway. Arrows are two-way because the pipeline did not curate directions.

1. ATP:UMP phosphotransferase, EC 2.7.4.14, 2.7.4.22, 2.7.4.25, 2.7.4.4
   UDP + ADP <=> ATP + UMP(2-)  (intracellular)
   Genes: Gmet_1252 or Gmet_0865 or MetaCyc_GHNY_1268_MONOMER or MetaCyc_GHNY_872_MONOMER

2. UMP:diphosphate phospho-alpha-D-ribosyltransferase, EC 2.4.2.9
   uracil + 5-phosphoribosyl diphosphate <=> diphosphate(3-) + UMP(2-)  (intracellular)
   Genes: Gmet_1768 or MetaCyc_GHNY_1795_MONOMER

3. Orotidine-5'-phosphate:diphosphate phospho-alpha-D-ribosyl-transferase, EC 2.4.2.10
   orotate + 5-phosphoribosyl diphosphate <=> diphosphate(3-) + orotidine 5'-phosphate(3-)  (intracellular)
   Genes: Gmet_1938 or MetaCyc_GHNY_1974_MONOMER

4. orotidine-5'-phosphate carboxy-lyase (UMP-forming), EC 4.1.1.23
   H(+) + orotidine 5'-phosphate(3-) <=> CO(2) + UMP(2-)  (intracellular)
   Genes: Gmet_1355 or MetaCyc_GHNY_1373_MONOMER

5. Uridine 5'-monophosphate phosphohydrolase, EC 3.1.3.1, 3.1.3.2, 3.1.3.25, 3.1.3.31, 3.1.3.5, 3.1.4.16
   H2O + UMP(2-) <=> uridine + phosphate  (intracellular)
   Genes: Gmet_1419

6. ATP:uridine 5'-phosphotransferase, EC 2.7.1.48
   H(+) + ADP + UMP(2-) <=> uridine + ATP  (intracellular)

7. Cytidine aminohydrolase, EC 3.5.4.5
   H(+) + H2O + cytidine <=> NH4(+) + uridine  (intracellular)

8. UTP:ammonia ligase (ADP-forming), EC 6.3.4.2
   2 H(+) + CTP(3-) + ADP + phosphate <=> UTP (3-) + NH4(+) + ATP  (intracellular)
   Genes: Gmet_1276

9. dCMP aminohydrolase, EC 3.5.4.12, 3.5.4.14
   H(+) + H2O + dCMP(2-) <=> NH4(+) + dUMP  (intracellular)
   Genes: Gmet_1622

10. 5,10-methylenetetrahydrofolate,NADPH:dUMP C-methyltransferase, EC 2.1.1.148
   H(+) + (6R)-5,10-methylenetetrahydrofolate + dUMP + NADPH <=> dTMP + NADP(+) + (6S)-5,6,7,8-tetrahydrofolate  (intracellular)
   Genes: Gmet_0378 or MetaCyc_GHNY_378_MONOMER

11. ATP:dTMP phosphotransferase, EC 2.7.4.12, 2.7.4.9
   dTDP + ADP <=> dTMP + ATP  (intracellular)
   Genes: Gmet_2318 or Gmet_3250 or MetaCyc_GHNY_2357_MONOMER or MetaCyc_GHNY_3295_MONOMER

12. Thymidylate 5'-phosphohydrolase, EC 3.1.3.35, 3.1.3.5
   H2O + dTMP <=> thymidine + phosphate  (intracellular)
   Genes: Gmet_1419

13. ATP:thymidine 5'-phosphotransferase, EC 2.7.1.21
   H(+) + dTMP + ADP <=> ATP + thymidine  (intracellular)

14. thymidine:phosphate deoxy-alpha-D-ribosyltransferase, EC 2.4.2.2, 2.4.2.4
   thymidine + phosphate <=> thymine + 2-deoxy-alpha-D-ribose 1-phosphate(2-)  (intracellular)

15. 5,10-Methylenetetrahydrofolate:dUMP C-methyltransferase, EC 2.1.1.45
   (6R)-5,10-methylenetetrahydrofolate + dUMP <=> dTMP + dihydrofolate(2-)  (intracellular)
   Genes: MetaCyc_GHNY_2993_MONOMER

16. NADPH:oxidized-thioredoxin oxidoreductase, EC 1.6.4.5, 1.8.1.9
   H(+) + thioredoxin disulfide + NADPH <=> thioredoxin + NADP(+)  (intracellular)
   Genes: Gmet_3070 or MetaCyc_GHNY_3116_MONOMER

17. 2'-Deoxyuridine 5'-diphosphate:oxidized-thioredoxin 2'-oxidoreductase, EC 1.17.4.1
   thioredoxin + UDP <=> thioredoxin disulfide + H2O + dUDP  (intracellular)
   Genes: Gmet_1297 or MetaCyc_GHNY_1946_MONOMER or MetaCyc_GHNY_1947_MONOMER or MetaCyc_GHNY_1313_MONOMER

18. ATP:dUDP phosphotransferase, EC 2.7.4.6
   H(+) + ATP + dUDP <=> dUTP(3-) + ADP  (intracellular)
   Genes: Gmet_2686

19. dUTP nucleotidohydrolase, EC 3.6.1.19, 3.6.1.23
   H2O + dUTP(3-) <=> H(+) + diphosphate(3-) + dUMP  (intracellular)
   Genes: Gmet_1593 or Gmet_1875 or MetaCyc_GHNY_1618_MONOMER

20. ATP:dUMP phosphotransferase, EC 2.7.4.14, 2.7.4.22, 2.7.4.25, 2.7.4.4, 2.7.4.9, 2.7.4.-
   dUDP + ADP <=> dUMP + ATP  (intracellular)
   Genes: Gmet_2318 or Gmet_3250

21. UTP:RNA uridylyltransferase, EC 2.7.7.48, 2.7.7.52, 2.7.7.6
   diphosphate(3-) + A 3'-phosphopolynucleotide <=> UTP (3-) + A 3'-phosphopolynucleotide  (intracellular)
   Genes: Gmet_0619 or Gmet_0620 or Gmet_0653 or Gmet_2326

22. polyribonucleotide:phosphate uridylyltransferase, EC 2.7.7.8
   UDP + A 3'-phosphopolynucleotide <=> A 3'-phosphopolynucleotide + phosphate  (intracellular)
   Genes: Gmet_1591

23. CTP:RNA cytidylyltransferase (DNA-directed), EC 2.7.7.48, 2.7.7.6
   A 3'-phosphopolynucleotide + CTP(3-) <=> diphosphate(3-) + A 3'-phosphopolynucleotide  (intracellular)
   Genes: Gmet_0619 or Gmet_0620 or Gmet_0653 or Gmet_2326

24. polyribonucleotide:phosphate cytidylyltransferase, EC 2.7.7.8
   CDP + A 3'-phosphopolynucleotide <=> A 3'-phosphopolynucleotide + phosphate  (intracellular)
   Genes: Gmet_1591

25. Deoxycytidine triphosphate:DNA deoxynucleotidyltransferase (DNA-directed), EC 2.7.7.7
   diphosphate(3-) + DNA <=> dCTP(3-) + DNA  (intracellular)
   Genes: Gmet_0002 or Gmet_1215 or Gmet_2298 or Gmet_2319 or Gmet_2983 or Gmet_3055 or Gmet_3422

26. ATP:dCDP phosphotransferase, EC 2.7.4.6
   H(+) + ATP + dCDP <=> dCTP(3-) + ADP  (intracellular)
   Genes: Gmet_2686 or MetaCyc_GHNY_2724_MONOMER

27. dCTP aminohydrolase, EC 3.5.4.13, 3.5.4.14
   H(+) + H2O + dCTP(3-) <=> NH4(+) + dUTP(3-)  (intracellular)
   Genes: MetaCyc_GHNY_1618_MONOMER

28. Cytosine aminohydrolase, EC 3.5.4.1
   H(+) + H2O + cytosine <=> NH4(+) + uracil  (intracellular)

29. Uridine:phosphate alpha-D-ribosyltransferase, EC 2.4.2.2, 2.4.2.3
   uridine + phosphate <=> uracil + alpha-D-ribose 1-phosphate(2-)  (intracellular)

30. deoxythymidine triphosphate:DNA deoxynucleotidyltransferase (DNA-directed), EC 2.7.7.7
   diphosphate(3-) + DNA <=> dTTP(3-) + DNA  (intracellular)
   Genes: Gmet_0002 or Gmet_1215 or Gmet_2298 or Gmet_2319 or Gmet_2983 or Gmet_3055 or Gmet_3422

31. ATP:dTDP phosphotransferase, EC 2.7.4.6
   H(+) + dTDP + ATP <=> dTTP(3-) + ADP  (intracellular)
   Genes: Gmet_2686 or MetaCyc_GHNY_2724_MONOMER

32. Uridine triphosphate pyrophosphohydrolase, EC 3.1.3.31, 3.1.4.1, 3.6.1.19, 3.6.1.23, 3.6.1.8, 3.6.1.9
   H(+) + diphosphate(3-) + UMP(2-) <=> UTP (3-) + H2O  (intracellular)
   Genes: Gmet_1875

33. ATP:UDP phosphotransferase, EC 2.7.4.6
   H(+) + UDP + ATP <=> UTP (3-) + ADP  (intracellular)
   Genes: Gmet_2686 or MetaCyc_GHNY_2724_MONOMER

34. UTP:L-glutamine amido-ligase (ADP-forming), EC 6.3.4.2
   2 H(+) + CTP(3-) + ADP + L-glutamate + phosphate <=> UTP (3-) + H2O + ATP + L-glutamine zwitterion  (intracellular)
   Genes: Gmet_1276 or MetaCyc_GHNY_1292_MONOMER

35. hydrogen-carbonate:L-glutamine amido-ligase (ADP-forming, carbamate-phosphorylating), EC 6.3.5.5
   H2O + 2 ATP + L-glutamine zwitterion + bicarbonate <=> 2 H(+) + carbamoyl phosphate(2-) + 2 ADP + L-glutamate + phosphate  (intracellular)
   Genes: Gmet_0661 or Gmet_1771 or Gmet_1774 or MetaCyc_GHNY_1801_MONOMER or MetaCyc_GHNY_668_MONOMER or MetaCyc_GHNY_1798_MONOMER

36. carbamoyl-phosphate:L-aspartate carbamoyltransferase, EC 2.1.3.2
   H(+) + N-carbamoyl-L-aspartate(2-) + phosphate <=> carbamoyl phosphate(2-) + L-aspartate(1-)  (intracellular)
   Genes: Gmet_1769 or MetaCyc_GHNY_1796_MONOMER

37. UTP phosphohydrolase, EC 3.1.3.31, 3.1.3.8, 3.6.1.15, 3.6.1.28, 3.6.1.3, 3.6.1.39, 3.6.1.5, 3.6.1.6, 3.6.1.9, 3.6.3.44, 3.6.4.1, 3.6.4.12, 3.6.4.13, 3.6.4.2, 3.6.4.8, 3.6.4.9
   H(+) + H(+) + UDP + phosphate <=> UTP (3-) + H2O  (intracellular)
   Genes: MetaCyc_GHNY_1910_MONOMER

38. 2'-Deoxycytidine diphosphate:oxidized-thioredoxin 2'-oxidoreductase, EC 1.17.4.1
   thioredoxin + CDP <=> thioredoxin disulfide + H2O + dCDP  (intracellular)
   Genes: Gmet_1297 or MetaCyc_GHNY_1946_MONOMER or MetaCyc_GHNY_1947_MONOMER

39. ATP:dCMP phosphotransferase, EC 2.7.4.14, 2.7.4.25, 2.7.4.-
   dCDP + ADP <=> dCMP(2-) + ATP  (intracellular)
   Genes: Gmet_0865 or MetaCyc_GHNY_872_MONOMER

40. 2'-Deoxycytidine 5'-monophosphate phosphohydrolase, EC 3.1.3.-, 3.1.3.5
   H2O + dCMP(2-) <=> 2'-deoxycytidine + phosphate  (intracellular)
   Genes: Gmet_1419

41. dCDP nucleotidohydrolase, EC 3.6.1.12, 3.6.1.15, 3.6.1.19, 3.6.1.6, 3.6.1.9
   H2O + dCDP <=> H(+) + dCMP(2-) + phosphate  (intracellular)
   Genes: Gmet_0865

42. GTP:uridine 5'-phosphotransferase, EC 2.7.1.48
   H(+) + uridine + GTP <=> H(+) + GDP(2-) + UMP(2-)  (intracellular)

43. GTP:cytidine 5'-phosphotransferase, EC 2.7.1.-, 2.7.1.48
   H(+) + cytidine + GTP <=> H(+) + GDP(2-) + CMP  (intracellular)

44. UDP phosphohydrolase, EC 3.1.3.31, 3.6.1.15, 3.6.1.22, 3.6.1.42, 3.6.1.5, 3.6.1.6, 3.6.1.9, 3.6.4.9
   UDP + H2O <=> H(+) + UMP(2-) + phosphate  (intracellular)

45. (S)-dihydroorotate:fumarate oxidoreductase, EC 1.3.98.1
   orotate + succinate(2-) <=> (S)-dihydroorotate + fumarate(2-)  (intracellular)
   Genes: Gmet_1841

46. (S)-dihydroorotate amidohydrolase, EC 3.5.2.3
   H2O + (S)-dihydroorotate <=> H(+) + N-carbamoyl-L-aspartate(2-)  (intracellular)
   Genes: Gmet_1770 or MetaCyc_GHNY_1797_MONOMER

47. (S)-dihydroorotate:quinone oxidoreductase, EC 1.3.5.2
   orotate + a quinol <=> a quinone + (S)-dihydroorotate  (intracellular)
   Genes: Gmet_1841

48. (S)-dihydroorotate:NAD+ oxidoreductase, EC 1.3.1.14, 1.3.3.2, 1.3.99.11
   H(+) + NADH(2-) + orotate <=> (S)-dihydroorotate + NAD(+)  (intracellular)
   Genes: Gmet_1841 or MetaCyc_GHNY_1869_MONOMER

49. Cytidine-5'-monophosphate phosphohydrolase, EC 3.1.3.1, 3.1.3.2, 3.1.3.5
   H2O + CMP <=> cytidine + phosphate  (intracellular)
   Genes: Gmet_1419

50. ATP:cytidine 5'-phosphotransferase, EC 2.7.1.-, 2.7.1.48, 2.7.1.76
   H(+) + CMP + ADP <=> ATP + cytidine  (intracellular)

51. ATP:CDP phosphotransferase, EC 2.7.4.3, 2.7.4.6
   H(+) + CDP + ATP <=> CTP(3-) + ADP  (intracellular)
   Genes: Gmet_2686 or MetaCyc_GHNY_2724_MONOMER

52. CTP phosphohydrolase, EC 3.1.3.2, 3.1.3.8, 3.1.4.16, 3.1.4.37, 3.6.1.15, 3.6.1.28, 3.6.1.3, 3.6.1.5, 3.6.1.6, 3.6.1.9, 3.6.3.44, 3.6.4.1, 3.6.4.12, 3.6.4.13, 3.6.4.2, 3.6.4.8, 3.6.4.9
   H2O + CTP(3-) <=> H(+) + CDP + phosphate  (intracellular)
   Genes: MetaCyc_GHNY_1910_MONOMER

53. ATP:CMP phosphotransferase, EC 2.7.4.14, 2.7.4.25, 2.7.4.3
   CDP + ADP <=> ATP + CMP  (intracellular)
   Genes: Gmet_0865 or MetaCyc_GHNY_872_MONOMER

54. CDP phosphohydrolase, EC 3.1.3.2, 3.1.3.31, 3.1.4.16, 3.1.4.37, 3.6.1.15, 3.6.1.5, 3.6.1.6, 3.6.1.9, 3.6.4.9
   H2O + CDP <=> H(+) + CMP + phosphate  (intracellular)

Genes: Gmet_1297, MetaCyc_GHNY_1946_MONOMER, MetaCyc_GHNY_1947_MONOMER, MetaCyc_GHNY_1313_MONOMER, Gmet_1252, Gmet_0865, MetaCyc_GHNY_1268_MONOMER, MetaCyc_GHNY_872_MONOMER, Gmet_0378, MetaCyc_GHNY_378_MONOMER, Gmet_0661, Gmet_1771, Gmet_1774, MetaCyc_GHNY_1801_MONOMER, MetaCyc_GHNY_668_MONOMER, MetaCyc_GHNY_1798_MONOMER, Gmet_1769, MetaCyc_GHNY_1796_MONOMER, Gmet_1770, MetaCyc_GHNY_1797_MONOMER, Gmet_1841, Gmet_1938, MetaCyc_GHNY_1974_MONOMER, Gmet_1591, Gmet_0619, Gmet_0620, Gmet_0653, Gmet_2326, Gmet_2686, MetaCyc_GHNY_2724_MONOMER, Gmet_1276, MetaCyc_GHNY_1292_MONOMER, Gmet_1768, MetaCyc_GHNY_1795_MONOMER, Gmet_1419, Gmet_3070, MetaCyc_GHNY_3116_MONOMER, Gmet_0002, Gmet_1215, Gmet_2298, Gmet_2319, Gmet_2983, Gmet_3055, Gmet_3422, Gmet_1622, Gmet_1593, Gmet_1875, MetaCyc_GHNY_1618_MONOMER, Gmet_2318, Gmet_3250, MetaCyc_GHNY_2357_MONOMER, MetaCyc_GHNY_3295_MONOMER, Gmet_1355, MetaCyc_GHNY_1373_MONOMER, MetaCyc_GHNY_1869_MONOMER, MetaCyc_GHNY_1910_MONOMER, MetaCyc_GHNY_2993_MONOMER